One subsystem of Lactobacillus johnsonii ATCC 33200 (Tjmoutinho/Lactobacillus), a genome-scale metabolic model of Lactobacillus johnsonii ATCC 33200: 7 reactions and 7 genes.
The model file names no subsystems; reactions are grouped by the subsystem or pathway that their identifiers have in BiGG, VMH, KEGG or MetaCyc, so a group may be only a fragment of its pathway.

1. D-xylose aldose-ketose-isomerase, EC 5.3.1.5
   Xylose <=> D-Lyxulose  (cytosol)
   Genes: 525330_._3_._peg_._601

2. UTP:alpha-D-glucose-1-phosphate uridylyltransferase, EC 2.7.7.9
   UTP + Glucose-1-phosphate <=> PPi + UDP-glucose  (cytosol)
   Genes: 525330_._3_._peg_._316

3. rxn05122, EC 3.2.1.67
   H2O + Digalacturonate <=> 2 D-Galacturonate  (cytosol)
   Genes: 525330_._3_._peg_._1296

4. L-ribulose-5-phosphate 3-epimerase, EC 5.-.-.-, 5.1.3.1, 5.1.3.22
   L-ribulose-5-phosphate <=> L-Xylulose 5-phosphate  (cytosol)
   Genes: 525330_._3_._peg_._538

5. L-Arabitol:NADP+ 1-oxidoreductase, EC 1.1.1.21
   NADP + L-Lyxitol <=> NADPH + H+ + L-Arabinose  (cytosol)
   Genes: 525330_._3_._peg_._11

6. L-Arabinose aldose-ketose-isomerase, EC 5.3.1.4
   L-Arabinose <=> L-Ribulose  (cytosol)
   Genes: 525330_._3_._peg_._595

7. L-xylulose 1-phosphate glycolaldehyde-lyase (glycerone-phosphate-forming), EC 4.1.2.19
   L-Xylulose 1-phosphate <=> Glycerone-phosphate + Glycolaldehyde  (cytosol)
   Genes: 525330_._3_._peg_._332

Subsystem: Pentose and glucuronate interconversions